Phospholipid Biosynthesis CL(12:0/14:0/12:0/14:0) (SMP0561895)

Organism: Escherichia coli (strain B / BL21-DE3)
Category: Metabolite Pathway / Metabolic
Propagated by homology from SMP0001783

Description
Phospholipids are membrane components in E. coli. The major phospholipids of E. coli are phosphatidylethanolamine, phosphatidylglycerol, and cardiolipin. All phospholipids contain sn-glycerol-3-phosphate esterified with fatty acids at the sn-1 and sn-2 positions. The reaction starts from a glycerone phosphate (dihydroxyacetone phosphate) produced in glycolysis. The glycerone phosphate is transformed into an sn-glycerol 3-phosphate (glycerol 3 phosphate) by NADPH-driven glycerol-3-phosphate dehydrogenase. sn-Glycerol 3-phosphate is transformed to a 1-acyl-sn-glycerol 3-phosphate (lysophosphatidic acid). This can be achieved by an sn-glycerol-3-phosphate acyltransferase that interacts either with a long-chain acyl-CoA or with an acyl-[acp]. The 1-acyl-sn-glycerol 3-phosphate is transformed into a 1,2-diacyl-sn-glycerol 3-phosphate (phosphatidic acid) through a 1-acylglycerol-3-phosphate O-acyltransferase. This compound is then converted into a CPD-diacylglycerol through a CTP phosphatidate cytididyltransferase. CPD-diacylglycerol can be transformed either into an L-1-phosphatidylserine or an L-1-phosphatidylglycerol-phosphate through a phosphatidylserine synthase or a phosphatidylglycerophosphate synthase, respectively. The L-1-phosphatidylserine transforms into L-1-phosphatidylethanolamine through a phosphatidylserine decarboxylase. On the other hand, L-1-phosphatidylglycerol-phosphate gets transformed into an L-1-phosphatidyl-glycerol through a phosphatidylglycerophosphatase. These 2 products combine to produce a cardiolipin and an ethanolamine. The L-1 phosphatidyl-glycerol can also interact with cardiolipin synthase resulting in a glycerol and a cardiolipin.